Nucleotide interconversion in Haemophilus haemolyticus M19501
Subsystem of AGORA2 Haemophilus haemolyticus M19501, a genome-scale metabolic model of Haemophilus haemolyticus M19501, version 2.01. It holds 73 reactions and 36 genes.
Reactions are grouped by the subsystem they have in other AGORA2 strains.

reaction | equation | compartment | EC | gene rule | PMID
23PDE2: 2,3-Cyclic UMP 3-nucleotidohydrolase | 2,3-cyclic UMP(1-) + H2O => 3-UMP(2-) + H+ | cytoplasm | 3.1.4.16 | g.23309.CDS.1414 | -
23PDE4: 2,3-Cyclic CMP 3-nucleotidohydrolase | 2,3-Cyclic CMP + H2O => 3-cmp + H+ | cytoplasm | 3.1.4.16 | g.23309.CDS.1414 | -
23PDE7: 2,3-Cyclic AMP 3-nucleotidohydrolase | 2,3-Cyclic AMP + H2O => 3-AMP(2-) + H+ | cytoplasm | 3.1.4.16 | g.23309.CDS.1414 | -
23PDE9: 2,3-Cyclic GMP 3-nucleotidohydrolase | 2,3-Cyclic GMP + H2O => 3-GMP + H+ | cytoplasm | 3.1.4.16 | g.23309.CDS.1414 | -
ADAD: deoxycytidine kinase | ATP + Deoxycytidine <=> ADP + dCMP + H+ | cytoplasm | 2.7.1.74 | - | -
CYTK2: Cytidylate Kinase (dCMP) | ATP + dCMP <=> ADP + dCDP | cytoplasm | 2.7.4.13, 2.7.4.14, 2.7.4.25 | g.23309.CDS.780 | -
ADK8: adenylate kinase (dCTP) | AMP + dCTP <=> ADP + dCDP | cytoplasm | - | 1028803.3.peg.789 | -
NDPK7: Nucleoside-Diphosphate Kinase (ATP:dCDP) | ATP + dCDP <=> ADP + dCTP | cytoplasm | 2.7.4.6 | g.23309.CDS.998 | -
DCTPD: dCTP deaminase | dCTP + H2O + H+ => dUTP + Ammonium | cytoplasm | 3.5.4.13 | g.23309.CDS.80 | -
ADK11: adenylate kinase (dUTP) | AMP + dUTP <=> ADP + dUDP | cytoplasm | - | 1028803.3.peg.789 | -
NDPK6: Nucleoside-Diphosphate Kinase (ATP:dUDP) | ATP + dUDP <=> ADP + dUTP | cytoplasm | 2.7.4.6 | g.23309.CDS.998 | -
URIDK3: ATP:dUMP Phosphotransferase | ATP + dUMP <=> ADP + dUDP | cytoplasm | 3.2.1.18 | g.23309.CDS.1622 or g.23309.CDS.870 | -
ADK1: Adenylate Kinase | AMP + ATP <=> 2 ADP | cytoplasm | 2.7.4.3 | 1028803.3.peg.789 | -
ADK2: adenylate kinase (Inorganic triphosphate) | AMP + triphosphate(5-) <=> ADP + Diphosphate | cytoplasm | 2.7.4.3 | g.23309.CDS.262 | -
ADK3: Adentylate Kinase (GTP) | AMP + GTP <=> ADP + GDP | cytoplasm | 2.7.4.10, 2.7.4.4 | 1028803.3.peg.789 | -
ADNCYC: Adenylate Cyclase | ATP => 3,5-cyclic AMP(1-) + Diphosphate | cytoplasm | 4.6.1.1 | g.23309.CDS.1129 or g.23309.CDS.1799 or g.23309.CDS.1799 or g.23309.CDS.1129 | -
PDE1: 3, 5-Cyclic-Nucleotide Phosphodiesterase | 3,5-cyclic AMP(1-) + H2O => AMP + H+ | cytoplasm | 3.1.4.17, 3.1.4.53 | g.23309.CDS.616 | -
ADPRDP: ADPribose Diphosphatase | ADPribose + H2O => AMP + 2 H+ + alpha-D-Ribose 5-phosphate | cytoplasm | 3.6.1.13 | g.23309.CDS.714 | -
ADSS: Adenylosuccinate Synthase | L-aspartate + GTP + IMP => N6-(1,2-Dicarboxyethyl)-AMP + GDP + 2 H+ + phosphate | cytoplasm | 6.3.4.4 | 1028803.3.peg.1541 | -
AP4AH: Ap4A hydrolase | P(1),P(4)-bis(5-adenosyl) tetraphosphate(4-) + H2O => 2 ADP + 2 H+ | cytoplasm | 3.6.1.41 | g.23309.CDS.77 or g.23309.CDS.1746 | -
BPNT: 3, 5-Bisphosphate Nucleotidase | H2O + adenosine 3,5-bismonophosphate(4-) => AMP + phosphate | cytoplasm | 3.1.3.7, 3.1.3.97 | g.23309.CDS.831 | -
CYTDK1: ATPcytidine 5-Phosphotransferase | ATP + Cytidine => ADP + CMP + H+ | cytoplasm | 2.7.1.213, 2.7.1.48 | g.23309.CDS.285 | -
CYTDK2: cytidine kinase (GTP) | Cytidine + GTP => CMP + GDP + H+ | cytoplasm | 2.7.1.213, 2.7.1.48 | g.23309.CDS.285 | -
CYTK1: Cytidylate Kinase (CMP) | ATP + CMP <=> ADP + CDP | cytoplasm | 2.7.4.14, 2.7.4.25 | g.23309.CDS.780 | -
ADK5: adenylate kinase (CTP) | AMP + CTP <=> ADP + CDP | cytoplasm | - | 1028803.3.peg.789 | -
NDPK3: Nucleoside-Diphosphate Kinase (ATP:CDP) | ATP + CDP <=> ADP + CTP | cytoplasm | 2.7.4.6 | g.23309.CDS.998 | -
DCTPD2: dCTP deaminase | CTP + H2O + H+ => Ammonium + UTP | cytoplasm | 3.5.4.13 | g.23309.CDS.80 | -
CTPS1: CTP Synthase (NH3) | ATP + Ammonium + UTP => ADP + CTP + 2 H+ + phosphate | cytoplasm | 6.3.4.2 | g.23309.CDS.1736 or g.23309.CDS.1311 | -
RNTR3: ribonucleoside-triphosphate reductase (CTP) | CTP + Reduced thioredoxin => dCTP + H2O + Oxidized thioredoxin | cytoplasm | 1.17.4.2 | g.23309.CDS.81 | -
CYTDK4: UTPcytidine 5-phosphotransferase | Cytidine + UTP => CMP + H+ + UDP | cytoplasm | 2.7.1.48 | g.23309.CDS.285 | -
NDPK2: Nucleoside-Diphosphate Kinase (ATP:UDP) | ATP + UDP <=> ADP + UTP | cytoplasm | 2.7.4.6 | 1028803.3.peg.688 | -
RNTR4: ribonucleoside-triphosphate reductase (UTP) | Reduced thioredoxin + UTP => dUTP + H2O + Oxidized thioredoxin | cytoplasm | 1.17.4.2 | g.23309.CDS.81 | -
UTPATPT: Uridine triphosphate:AMP phosphotransferase | AMP + UTP <=> ADP + UDP | cytoplasm | 2.7.4.10 | 1028803.3.peg.789 | -
RNDR3: Ribonucleoside-Diphosphate Reductase (CDP) | CDP + Reduced thioredoxin => dCDP + H2O + Oxidized thioredoxin | cytoplasm | 1.17.4.1 | g.23309.CDS.1666 or g.23309.CDS.1479 | -
DGK1: Deoxyguanylate Kinase (dGMP:ATP) | ATP + dGMP <=> ADP + dGDP | cytoplasm | 2.7.4.12, 2.7.4.13, 2.7.4.8 | g.23309.CDS.870 or g.23309.CDS.870 | -
ADK9: adenylate kinase (dGTP) | AMP + dGTP <=> ADP + dGDP | cytoplasm | - | 1028803.3.peg.789 | -
NDPK5: Nucleoside-Diphosphate Kinase (ATP:dGDP) | ATP + dGDP <=> ADP + dGTP | cytoplasm | 2.7.4.6 | g.23309.CDS.998 | -
DURIK1: Deoxyuridine Kinase (ATP:Deoxyuridine) | ATP + Deoxyuridine => ADP + dUMP + H+ | cytoplasm | 2.7.1.145, 2.7.1.21 | g.23309.CDS.291 | -
TMDS: Thymidylate Synthase | dUMP + 5,10-Methylenetetrahydrofolate => 7,8-Dihydrofolate + dTMP | cytoplasm | 2.1.1.45 | g.23309.CDS.530 | -
DTMPK: DTMP Kinase | ATP + dTMP => ADP + dTDP | cytoplasm | 2.7.4.12, 2.7.4.13, 2.7.4.9 | g.23309.CDS.1521 or g.23309.CDS.1480 | -
ADK10: adenylate kinase (dTTP) | AMP + dTTP <=> ADP + dTDP | cytoplasm | - | 1028803.3.peg.789 | -
NDPK4: Nucleoside-Diphosphate Kinase (ATP:dTDP) | ATP + dTDP <=> ADP + dTTP | cytoplasm | 2.7.4.6 | g.23309.CDS.998 | -
DURIPP: Deoxyuridine Phosphorylase | Deoxyuridine + phosphate <=> 2-Deoxy-D-ribose 1-phosphate + uracil | cytoplasm | 2.4.2.1, 2.4.2.2, 2.4.2.3, 2.4.2.4 | g.23309.CDS.151 | -
IMPD: IMP Dehydrogenase | H2O + IMP + NAD+ => H+ + NADH + Xanthosine 5-phosphate | cytoplasm | 1.1.1.205 | 1028803.3.peg.1251 | -
GMPS2: GMP Synthase | ATP + L-glutamine + H2O + Xanthosine 5-phosphate => AMP + L-glutamate + GMP + 2 H+ + Diphosphate | cytoplasm | 6.3.5.2 | 1028803.3.peg.1252 or 1028803.3.peg.1257 | -
GK1: Guanylate Kinase (GMP:ATP) | ATP + GMP <=> ADP + GDP | cytoplasm | 2.7.4.8 | g.23309.CDS.870 or g.23309.CDS.870 | -
GK2: guanylate kinase (GMPdATP) | dATP + GMP <=> dADP + GDP | cytoplasm | 2.7.4.8 | g.23309.CDS.870 | -
ADK7: adenylate kinase (dATP) | AMP + dATP <=> ADP + dADP | cytoplasm | - | 1028803.3.peg.789 | -
NDPK8: Nucleoside-Diphosphate Kinase (ATP:dADP) | ATP + dADP <=> ADP + dATP | cytoplasm | 2.7.4.6 | g.23309.CDS.998 | -
r0345: ATP:AMP Phosphotransferase Ec:2.7.4.11 | ATP + dAMP(2-) <=> ADP + dADP | cytoplasm | 2.7.4.11 | g.23309.CDS.262 | -
NTD9: 5-Nucleotidase (GMP) | GMP + H2O => Guanosine + phosphate | cytoplasm | 3.1.3.5 | g.23309.CDS.15 | -
GNNUC: Guanosine ribohydrolase | Guanosine + H2O => Guanine + D-ribose | cytoplasm | 3.2.2.1 | g.23309.CDS.1560 | -
NTD10: 5-Nucleotidase (XMP) | H2O + Xanthosine 5-phosphate => phosphate + xanthosine | cytoplasm | 3.1.3.5 | g.23309.CDS.15 | -
PUNP7: Purine-Nucleoside Phosphorylase (Xanthosine) | phosphate + xanthosine <=> alpha-D-Ribose 1-phosphate + Xanthine | cytoplasm | 2.4.2.-, 2.4.2.1 | g.23309.CDS.151 | -
PUNP1: Purine-Nucleoside Phosphorylase (Adenosine) | Adenosine + phosphate <=> Adenine + alpha-D-Ribose 1-phosphate | cytoplasm | 2.4.2.1 | g.23309.CDS.151 | -
XTSNH: Xanthosine hydrolase | H2O + xanthosine => D-ribose + Xanthine | cytoplasm | 3.2.2.8 | g.23309.CDS.1560 | -
INSH: Inosine hydrolase | H2O + Inosine => Hypoxanthine + D-ribose | cytoplasm | 3.2.2.8 | g.23309.CDS.1560 | -
NDPK1: Nucleoside-Diphosphate Kinase (ATP:GDP) | ATP + GDP <=> ADP + GTP | cytoplasm | 2.7.4.6 | g.23309.CDS.998 | -
NTD6: 5-Nucleotidase (dAMP) | dAMP(2-) + H2O => 2-deoxyadenosine + phosphate | cytoplasm | 3.1.3.5, 3.1.3.89 | g.23309.CDS.15 | -
NTD7: 5-Nucleotidase (AMP) | AMP + H2O => Adenosine + phosphate | cytoplasm | 3.1.3.5 | g.23309.CDS.15 | -
ADNK1: Adenosine Kinase | Adenosine + ATP => ADP + AMP + H+ | cytoplasm | 2.7.1.20, 2.7.1.74 | g.23309.CDS.21 | -
NTD8: 5-Nucleotidase (dGMP) | dGMP + H2O => Deoxyguanosine + phosphate | cytoplasm | 3.1.3.5, 3.1.3.89 | g.23309.CDS.15 | -
PDE4: 3, 5-Cyclic-Nucleotide Phosphodiesterase | 3,5-cyclic GMP(1-) + H2O => GMP + H+ | cytoplasm | 3.1.4.17, 3.1.4.35 | g.23309.CDS.616 | -
PPGPPDP: guanosine-3,5-bis(diphosphate) 3-diphosphatase | H2O + Guanosine 3,5-bis(diphosphate) => GDP + Diphosphate | cytoplasm | 3.1.7.2 | g.23309.CDS.815 | -
RNDR1: Ribonucleoside-Diphosphate Reductase (ADP) | ADP + Reduced thioredoxin => dADP + H2O + Oxidized thioredoxin | cytoplasm | 1.17.4.1 | g.23309.CDS.1666 or g.23309.CDS.1479 | -
RNDR2: Ribonucleoside-Diphosphate Reductase (GDP) | GDP + Reduced thioredoxin => dGDP + H2O + Oxidized thioredoxin | cytoplasm | 1.17.4.1 | g.23309.CDS.1666 or g.23309.CDS.1479 | -
RNDR4: Ribonucleoside-Diphosphate Reductase (UDP) | Reduced thioredoxin + UDP => dUDP + H2O + Oxidized thioredoxin | cytoplasm | 1.17.4.1 | g.23309.CDS.1666 or g.23309.CDS.1479 | -
RNTR1: ribonucleoside-triphosphate reductase (ATP) | ATP + Reduced thioredoxin => dATP + H2O + Oxidized thioredoxin | cytoplasm | 1.17.4.2 | g.23309.CDS.81 | -
RNTR2: ribonucleoside-triphosphate reductase (GTP) | GTP + Reduced thioredoxin => dGTP + H2O + Oxidized thioredoxin | cytoplasm | 1.17.4.2 | g.23309.CDS.81 | -
TMDK1: Thymidine Kinase (ATP:Thymidine) | ATP + Thymidine => ADP + dTMP + H+ | cytoplasm | 2.7.1.145, 2.7.1.21 | g.23309.CDS.291 | -
UMPK: UMP Kinase | ATP + UMP <=> ADP + UDP | cytoplasm | 2.7.4.14, 2.7.4.22, 2.7.4.4 | 1028803.3.peg.1766 | -
CYTDK3: ITPcytidine 5-phosphotransferase | Cytidine + ITP(3-) => CMP + H+ + IDP(3-) | cytoplasm | 2.7.4.14 | g.23309.CDS.780 | -
NDPK9: Nucleoside-Diphosphate Kinase (ATP:IDP) | ATP + IDP(3-) <=> ADP + ITP(3-) | cytoplasm | 2.7.4.6 | g.23309.CDS.998 | -